A KEGG organism pathway
Organism: Chryseobacterium sp. D764 (Prokaryotes > Bacteria > Bacteroidota > Chryseobacterium)
Genes are placed on KEGG's reference pathway by orthology. The organism may not use every step.
Only part of this genome's gene assignments is listed here.

## Reactions
- Daidzin => Daidzein. Daidzin + H2O <=> Daidzein + beta-D-Glucose (R13051, EC 3.2.1.21). Catalysed by beta-glucosidase: KYG33_07455.
- Genistin => Genistein. Genistin + H2O <=> Genistein + beta-D-Glucose (R13052, EC 3.2.1.21). Catalysed by beta-glucosidase: KYG33_07455.
- Isoquercitrin => Quercetin. Isoquercitrin + H2O <=> Quercetin + beta-D-Glucose (R13065, EC 3.2.1.21). Catalysed by beta-glucosidase: KYG33_07455.
- Naringenin 7-O-beta-D-glucoside => Naringenin. Naringenin 7-O-beta-D-glucoside + H2O <=> Naringenin + beta-D-Glucose (R13081, EC 3.2.1.21). Catalysed by beta-glucosidase: KYG33_07455.

The pathway described above: Degradation of flavonoids - Chryseobacterium sp. D764
KEGG pathway chrd00946
Class: Metabolism > Biosynthesis of other secondary metabolites

Flavonoids are polyphenolic compounds with the C6-C3-C6 skeleton structure. Natural flavonoids, including their O-glycoside and C-glycoside forms, are synthesized as plant secondary metabolites and thus ubiquitously found in foods of plant origin. Because of the potential health benefits of dietary flavonoids, there has been much interest in characterizing the involvement of gut microbiome and identifying key metabolites and their interactions. For example, equol metabolized from soy products is known to have estrogenic activity.
